One subsystem of KBase model GCF_000737865.1, a genome-scale metabolic model of Bifidobacterium coryneforme: 6 reactions and 3 genes.
The model file names no subsystems; reactions are grouped by the subsystem or pathway that their identifiers have in BiGG, VMH, KEGG or MetaCyc, so a group may be only a fragment of its pathway.

reaction | equation | compartment | EC | gene rule | PMID
D-erythrose 4-phosphate:NAD+ oxidoreductase | H2O + NAD + D-Erythrose4-phosphate => NADH + 2 H+ + 4-Phosphoerythronate | cytosol | 1.2.1.72 | gap [bcor_RS02325] | -
ATP:pyridoxal 5'-phosphotransferase | ATP + Pyridoxal <=> ADP + Pyridoxal phosphate + H+ | cytosol | 2.7.1.35 | bcor_RS04135 | -
O-Phospho-4-hydroxy-L-threonine phospho-lyase (adding water) | H2O + 4-(Phosphonooxy)-threonine => Phosphate + 4-Hydroxy-L-threonine | cytosol | 4.2.3.1 | thrC [bcor_RS02825] | -
ATP:pyridoxine 5'-phosphotransferase | ATP + Pyridoxol <=> ADP + H+ + Pyridoxine phosphate | cytosol | 2.7.1.-, 2.7.1.35 | bcor_RS04135 | -
ATP:pyridoxal 5'-phosphotransferase | ATP + PM <=> ADP + H+ + Pyridoxamine phosphate | cytosol | 2.7.1.35 | bcor_RS04135 | -
Pyridoxal 5-phosphate synthase | L-Glutamine + Glyceraldehyde3-phosphate + D-Ribulose5-phosphate => 3 H2O + Phosphate + Pyridoxal phosphate + L-Glutamate + H+ | cytosol | - | - | -

Subsystem: Vitamin B6 metabolism